One subsystem of 61171.3 (emmamglass/ProbioticsAndWomensHealth), a genome-scale metabolic model of Holdemania filiformis: 13 reactions and 10 genes.
The model file names no subsystems; reactions are grouped by the subsystem or pathway that their identifiers have in BiGG, VMH, KEGG or MetaCyc, so a group may be only a fragment of its pathway.
The model names genes by KEGG entries, such as cbol:CGC65_24100. These are probably homologs, not this organism's own genes.

reaction | equation | compartment | EC | gene rule | PMID
RXN-6321 | 5-Formyltetrahydrofolate + H+ => 5-10-Methenyltetrahydrofolate + H2O | cytosol | 2.1.2.10 | cbol:CGC65_24100 | -
N2-Formyl-N1-(5-phospho-D-ribosyl)glycinamide formyltransferase | 2 H+ + Tetrahydrofolate + N-Formyl-GAR <=> H2O + 5-10-Methenyltetrahydrofolate + GAR | cytosol | 2.1.2.2 | ash:AL1_30730 | -
Methenyltetrahydrofolate Cyclohydrolase | H+ + 10-Formyltetrahydrofolate <=> H2O + 5-10-Methenyltetrahydrofolate | cytosol | 3.5.4.9 | erb:A4V01_03140 | -
Methylenetetrahydrofolate Dehydrogenase (Nadp+) | NADPH + 5-10-Methenyltetrahydrofolate <=> NADP + 5-10-Methylenetetrahydrofolate | cytosol | 1.5.1.5 | erb:A4V01_03140 | -
5-Formyltetrahydrofolate Cyclo-Ligase | ATP + 5-Formyltetrahydrofolate => ADP + Phosphate + 5-10-Methenyltetrahydrofolate | cytosol | 6.3.3.2 | ebm:SG0102_20700 | -
10-Formyltetrahydrofolate:L-methionyl-tRNA N-formyltransferase | 10-Formyltetrahydrofolate + L-Methionyl-tRNA <=> N-Formylmethionyl-tRNA + H+ + Tetrahydrofolate | cytosol | 2.1.2.9 | far:ABE41_009445 or exm:U719_10860 or eat:EAT1b_2867 | -
Formate--Tetrahydrofolate Ligase | ATP + Formate + Tetrahydrofolate <=> ADP + Phosphate + 10-Formyltetrahydrofolate | cytosol | 6.3.4.3 | asac:ATHSA_0965 or euc:EC1_00670 | -
5,6,7,8-Tetrahydrofolate:Nadp+ Oxidoreductase | Folate + 2 NADPH + 2 H+ <=> 2 NADP + Tetrahydrofolate | cytosol | 1.5.1.3 | tcn:H9L16_08755 | -
5,6,7,8-tetrahydrofolate:NADP+ oxidoreductase | NADP + Tetrahydrofolate <=> NADPH + H+ + Dihydrofolate | cytosol | 1.5.1.3 | tcn:H9L16_08755 | -
Dihydrofolate:NAD+ oxidoreductase | NAD + Dihydrofolate <=> NADH + H+ + Folate | cytosol | 1.5.1.3 | tcn:H9L16_08755 | -
5,6,7,8-Tetrahydrofolate:NAD+ oxidoreductase | 2 NAD + Tetrahydrofolate <=> 2 NADH + 2 H+ + Folate | cytosol | 1.5.1.3 | tcn:H9L16_08755 | -
Dihydrofolate:NADP+ oxidoreductase | NADP + Dihydrofolate <=> NADPH + H+ + Folate | cytosol | 1.5.1.3 | tcn:H9L16_08755 | -
5,6,7,8-Tetrahydrofolate:NAD+ oxidoreductase | NADH + H+ + Dihydrofolate <=> NAD + Tetrahydrofolate | cytosol | 1.5.1.3 | tcn:H9L16_08755 | -

Subsystem: One carbon pool by folate